AGORA 1.03 Lactobacillus hilgardii ATCC 8290, a genome-scale metabolic model of Lactobacillus hilgardii ATCC 8290: subsystems with one or two reactions

Methane metabolism
- formaldehyde + D-ribulose 5-phosphate(2-) <-> D-arabino-6-Phospho-hex-3-ulose in the cytosol. D-arabino-3-Hexulose 6-phosphate formaldehyde-lyase, encoded by 525327.3.peg.1986.
- D-arabino-6-Phospho-hex-3-ulose <-> D-Fructose 6-phosphate in the cytosol. 6-phospho-3-hexuloisomerase, encoded by 525327.3.peg.1987.

Tropane, piperidine and pyridine alkaloid biosynthesis
- L-allysine -> H2O + H+ + 1-piperideine-6-carboxylate in the cytosol. 2-Aminoadipate 6-semialdehyde (EC 1.2.1.31, 1.4.1.18), no gene assigned.

Ubiquinone and other terpenoid-quinone biosynthesis
- 2-Demethylmenaquinone 8 + S-Adenosyl-L-methionine <-> S-Adenosyl-L-homocysteine + H+ + Menaquinone 8 in the cytosol. S-adenosylmethione:2-demthylmenaquinone methyltransferase (menaquinone 8), encoded by 525327.3.peg.279 or 525327.3.peg.497.
- S-Adenosyl-L-methionine + Demethylphylloquinone <-> S-Adenosyl-L-homocysteine + H+ + phylloquinone in the cytosol. 2-heptaprenyl-1,4-naphthoquinone methyltransferase (EC 2.1.1.163), encoded by 525327.3.peg.279 or 525327.3.peg.279 or 525327.3.peg.497.

Glutathione metabolism
- L-cysteinylglycine + H2O -> L-cysteine + Glycine in the cytosol. Alanyl Aminopeptidase (Cys-Gly) (EC 3.4.11.1, 3.4.11.2, 3.4.11.23), encoded by 525327.3.peg.1818 or 525327.3.peg.214.
- ATP + L-cysteine + L-glutamate(1-) -> ADP + gamma-L-Glutamyl-L-cysteine + H+ + phosphate in the cytosol. Gamma-Glutamylcysteine Synthetase (EC 6.3.2.2), encoded by (525327.3.peg.223 and 525327.3.peg.224 and 525327.3.peg.226) or 525327.3.peg.2239.

Biotin metabolism
- Biotinyl-5-AMP + Diphosphate -> ATP + Biotin + H+ in the cytosol. biotin-[acetyl-CoA-carboxylase] ligase, irreversible, encoded by 525327.3.peg.1624.
- Holocarboxylase (biotin covalent bound to Lys residue of apoC) + ATP + Bicarbonate -> ADP + Carboxybiotin-carboxyl-carrier protein + H+ + phosphate in the cytosol. biotin-carboxyl-carrier-protein:carbon-dioxide ligase (ADP-forming), encoded by 525327.3.peg.1618 and 525327.3.peg.1620 and 525327.3.peg.1624.

Aminobenzoate degradation
- Benzamide + H2O -> benzoate + Ammonium in the cytosol. Acylamide aminohydrolase, encoded by 525327.3.peg.202.

Nitrogen metabolism
- Carbamate + 2 H+ <-> CO2 + Ammonium in the cytosol. carbamate hydro-lyase, no gene assigned.

Benzoate degradation
- 2-Carboxy-2,5-dihydro-5-oxofuran-2-acetate + H+ -> 5-Oxo-4,5-dihydrofuran-2-acetate + CO2 in the cytosol. 4-carboxymuconolactone decarboxylase (EC 4.1.1.44), encoded by 525327.3.peg.1503.
- cis,cis-Muconate + H+ <-> mucolactone in the cytosol. muconate cycloisomerase (EC 5.5.1.1), encoded by 525327.3.peg.1967 or 525327.3.peg.976.

Heme synthesis
- Fe2+ + Protoporphyrin -> 2 H+ + Protoheme in the cytosol. Ferrochelatase, Cytosol, encoded by 525327.3.peg.121.

Lipopolysaccharide biosynthesis
- phosphate + Sucrose <-> D-Fructose + D-Glucose 1-phosphate in the cytosol. Glucosyltransferase IV, reversible, encoded by 525327.3.peg.1447.

tRNA Charging
- ATP + L-glutamate(1-) + tRNA (Glu) -> AMP + L-Glutamyl-tRNA(Glu) + Diphosphate in the cytosol. Glutamyl-tRNA synthetase (EC 6.1.1, 6.1.1.17, 6.1.1.24), encoded by 525327.3.peg.2027.

Tetrahydrobiopterin metabolism
- GTP + H2O -> 7,8-dihydroneopterin 3-triphosphate(4-) + Formate + H+ in the cytosol. GTP Cyclohydrolase I (EC 3.5.4.16), encoded by 525327.3.peg.781.

Miscellaneous
- CO2 + H2O <-> H+ + Bicarbonate in the cytosol. Carboxylic Acid Dissociation, no gene assigned.

Aminophosphonate metabolism
- H2O + Phosphonoacetaldehyde -> acetaldehyde + phosphate in the cytosol. phosphonoacetaldehyde hydrolase, encoded by 525327.3.peg.1961.

Oxidative phosphorylation
- H2O + Diphosphate -> H+ + 2 phosphate in the cytosol. Inorganic Diphosphatase (EC 3.6.1.1), encoded by 525327.3.peg.842.

Propanoate metabolism
- phosphate + Propanoyl-CoA -> CoA + Propanoyl phosphate in the cytosol. Phosphate acetyltransferase (EC 2.3.1.222, 2.3.1.8), encoded by 525327.3.peg.1028.
- ADP + Propanoyl phosphate <-> ATP + propionate in the cytosol. Propionate kinase (EC 2.7.2.15), encoded by 525327.3.peg.1236 or 525327.3.peg.1685.

Lipoate metabolism
- ATP + Lipoate <-> lipoyl-AMP(1-) + Diphosphate in the cytosol. RE1944 (EC 2.7.7.63, 6.3.1.20), encoded by 525327.3.peg.1669 or 525327.3.peg.1783 or 525327.3.peg.2200 or 525327.3.peg.287 or 525327.3.peg.299 or 525327.3.peg.440.

Others
- 5-Hydroxyisourate + H2O <-> (R)-Allantoin + CO2 in the cytosol. RE3351C, no gene assigned.
- H2O + Peptide-L-methionine + Oxidized thioredoxin <-> Peptide-L-methionine (R)-S-oxide + Reduced thioredoxin in the cytosol. Peptide-methionine thioredoxin-disulfide S-oxidoreductase, encoded by 525327.3.peg.841.

Nucleotide sugar metabolism
- dTDP-glucose(2-) -> dTDP-4-dehydro-6-deoxy-alpha-D-glucose(2-) + H2O in the cytosol. DTDPglucose 4, 6-Dehydratase (EC 4.2.1.46), encoded by 525327.3.peg.1935.

ROS detoxification
- Hydrogen peroxide + Reduced thioredoxin -> 2 H2O + Oxidized thioredoxin in the cytosol. hydrogen peroxide reductase (thioredoxin) (EC 1.11.1.15, 1.11.1.16), encoded by 525327.3.peg.1220 or 525327.3.peg.2349.

Sulfur metabolism
- H+ + NADPH + Oxidized thioredoxin <-> NADP+ + Reduced thioredoxin in the cytosol. Thioredoxin reductase (EC 1.8.1.9), encoded by 525327.3.peg.1051 or 525327.3.peg.543.